Pantothenate and CoA biosynthesis in Komagataella pastoris
Subsystem of Pichia pastoris (DTUBiobuilder-2021/Pheast), a genome-scale metabolic model of Komagataella pastoris. It holds 11 reactions and 10 genes.

- H+_H + 2-Acetolactate_C5H8O4 + NADPH_C21H30N7O17P3 => NADP+_C21H29N7O17P3 + 2,3-Dihydroxy-3-methylbutanoate_C5H10O4 in the mitochondrion. 2,3-Dihydroxy-3-methylbutanoate:NADP+ oxidoreductase (isomerizing), encoded by PAS_chr1-1_0432.
- 2,3-Dihydroxy-3-methylbutanoate_C5H10O4 => H2O_H2O + 3-Methyl-2-oxobutanoic acid_C5H8O3 in the mitochondrion. 2,3-Dihydroxy-3-methylbutanoate hydro-lyase, encoded by PAS_chr1-4_0458.
- H2O_H2O + 3-Methyl-2-oxobutanoic acid_C5H8O3 + 5,10-Methylenetetrahydrofolate_C20H23N7O6 => Tetrahydrofolate_C19H23N7O6 + 2-Dehydropantoate_C6H10O4 in the cytosol. 5,10-Methylenetetrahydrofolate:3-methyl-2-oxobutanoate, encoded by PAS_chr3_1012.
- H+_H + NADPH_C21H30N7O17P3 + 2-Dehydropantoate_C6H10O4 => NADP+_C21H29N7O17P3 + (R)-Pantoate_C6H12O4 in the cytosol. (R)-Pantoate:NADP+ 2-oxidoreductase, encoded by PAS_chr4_0968.
- ATP_C10H16N5O13P3 + Pantothenate_C9H17NO5 => ADP_C10H15N5O10P2 + D-4'-Phosphopantothenate_C9H18NO8P in the cytosol. ATP:pantothenate 4'-phosphotransferase, encoded by PAS_chr1-1_0324.
- ATP_C10H16N5O13P3 + L-Cysteine_C3H7NO2S + D-4'-Phosphopantothenate_C9H18NO8P => Diphosphate_P2H4O7 + AMP_C10H14N5O7P + (R)-4'-Phosphopantothenoyl-L-cysteine_C12H23N2O9PS in the cytosol. (R)-4'-Phosphopantothenate:L-cysteine ligase, encoded by PAS_chr2-2_0204.
- (R)-4'-Phosphopantothenoyl-L-cysteine_C12H23N2O9PS => CO2_CO2 + Pantetheine 4'-phosphate_C11H23N2O7PS in the cytosol. N-[(R)-4'-Phosphopantothenoyl]-L-cysteine carboxy-lyase, encoded by PAS_chr2-1_0871 or PAS_chr3_1031.
- ATP_C10H16N5O13P3 + Pantetheine 4'-phosphate_C11H23N2O7PS => Diphosphate_P2H4O7 + Dephospho-CoA_C21H35N7O13P2S in the cytosol. Dephospho-CoA nucleotidohydrolase, no gene assigned.
- ATP_C10H16N5O13P3 + Dephospho-CoA_C21H35N7O13P2S => ADP_C10H15N5O10P2 + CoA_C21H36N7O16P3S in the cytosol. ATP:dephospho-CoA 3'-phosphotransferase, encoded by PAS_chr4_0477.
- CoA_C21H36N7O16P3S + Apo-[acyl-carrier-protein] => Adenosine 3',5'-bisphosphate_C10H15N5O10P2 + Acyl-carrier protein_HSR in the cytosol. CoA:apo-[acyl-carrier-protein] pantetheinephosphotransferase, encoded by PAS_chr1-3_0190.
- H2O_H2O + Acyl-carrier protein_HSR => Pantetheine 4'-phosphate_C11H23N2O7PS + Apo-[acyl-carrier-protein] in the cytosol. [Acyl-carrier-protein] 4'-pantetheine-phosphohydrolase, no gene assigned.